Pathway: Biosynthesis of cofactors - Simiduia agarivorans (part 1 of 2)
KEGG pathway saga01240
Organism: Simiduia agarivorans (Prokaryotes > Bacteria > other Gammaproteobacteria > Simiduia)
Projected from a reference pathway through KEGG orthologs, so not all of it need apply to this organism.
Class: Pathway map

Heme biosynthesis, plants and bacteria, glutamate => heme (module M00121, complete in this genome):
Step 1: L-Glutamate => L-Glutamyl-tRNA(Glu). tRNA(Glu) + L-Glutamate + ATP <=> L-Glutamyl-tRNA(Glu) + Diphosphate + AMP (R05578, EC 6.1.1.17). Catalysed by glutamyl-tRNA synthetase: gltX (M5M_00067).
Step 2: L-Glutamyl-tRNA(Glu) => (S)-4-Amino-5-oxopentanoate. L-Glutamyl-tRNA(Glu) + NADPH + H+ <=> (S)-4-Amino-5-oxopentanoate + tRNA(Glu) + NADP+ (R04109, EC 1.2.1.70). Catalysed by glutamyl-tRNA reductase: hemA (M5M_09355).
Step 3: (S)-4-Amino-5-oxopentanoate => 5-Aminolevulinate. 5-Aminolevulinate <=> (S)-4-Amino-5-oxopentanoate (R02272, EC 5.4.3.8). Catalysed by glutamate-1-semialdehyde 2,1-aminomutase: M5M_09460.
Step 4: 5-Aminolevulinate => Porphobilinogen. 2 5-Aminolevulinate <=> Porphobilinogen + 2 H2O (R00036, EC 4.2.1.24). Catalysed by porphobilinogen synthase: M5M_00490.
Step 5: Porphobilinogen => Hydroxymethylbilane. 4 Porphobilinogen + H2O <=> Hydroxymethylbilane + 4 Ammonia (R00084, EC 2.5.1.61). Catalysed by hydroxymethylbilane synthase: M5M_11790.
Step 6: Hydroxymethylbilane => Uroporphyrinogen III. Hydroxymethylbilane <=> Uroporphyrinogen III + H2O (R03165, EC 4.2.1.75). Catalysed by uroporphyrinogen-III synthase: M5M_11785.
Step 7: Uroporphyrinogen III => Coproporphyrinogen III. Uroporphyrinogen III <=> Coproporphyrinogen III + 4 CO2 (R03197, EC 4.1.1.37). Catalysed by uroporphyrinogen decarboxylase: hemE (M5M_14775).
Step 8: Coproporphyrinogen III => Protoporphyrinogen IX. Coproporphyrinogen III + Oxygen <=> Protoporphyrinogen IX + 2 CO2 + 2 H2O (R03220, EC 1.3.3.3). Catalysed by coproporphyrinogen III oxidase: M5M_12350. Alternatively: Coproporphyrinogen III + 2 S-Adenosyl-L-methionine <=> Protoporphyrinogen IX + 2 CO2 + 2 L-Methionine + 2 5'-Deoxyadenosine (R06895, EC 1.3.98.3). Catalysed by oxygen-independent coproporphyrinogen III oxidase: M5M_05375.
Step 9: Protoporphyrinogen IX => Protoporphyrin. Protoporphyrinogen IX + 3 Acceptor <=> Protoporphyrin + 3 Reduced acceptor (R12605, EC 1.3.99.-). Catalysed by protoporphyrinogen IX oxidase: M5M_09445.
Step 10: Protoporphyrin => Heme. Protoporphyrin + Fe2+ <=> Heme + 2 H+ (R00310, EC 4.98.1.1). Catalysed by protoporphyrin/coproporphyrin ferrochelatase: M5M_01300.

Riboflavin biosynthesis, plants and bacteria, GTP => riboflavin/FMN/FAD (module M00125, complete in this genome):
Step 1: GTP => 2,5-Diamino-6-(5-phospho-D-ribosylamino)pyrimidin-4(3H)-one. GTP + 4 H2O <=> Formate + 2,5-Diamino-6-(5-phospho-D-ribosylamino)pyrimidin-4(3H)-one + 2 Orthophosphate (R00425, EC 3.5.4.25). Catalysed by GTP cyclohydrolase II: ribA (M5M_09835); 3,4-dihydroxy 2-butanone 4-phosphate synthase / GTP cyclohydrolase II: M5M_09860.
Step 2: 2,5-Diamino-6-(5-phospho-D-ribosylamino)pyrimidin-4(3H)-one => 5-Amino-6-(5'-phosphoribosylamino)uracil. 2,5-Diamino-6-(5-phospho-D-ribosylamino)pyrimidin-4(3H)-one + H2O <=> 5-Amino-6-(5'-phosphoribosylamino)uracil + Ammonia (R03459, EC 3.5.4.26). Catalysed by diaminohydroxyphosphoribosylaminopyrimidine deaminase / 5-amino-6-(5-phosphoribosylamino)uracil reductase: M5M_09870.
Step 3: 5-Amino-6-(5'-phosphoribosylamino)uracil => 5-Amino-6-(5'-phospho-D-ribitylamino)uracil. 5-Amino-6-(5'-phospho-D-ribitylamino)uracil + NADP+ <=> 5-Amino-6-(5'-phosphoribosylamino)uracil + NADPH + H+ (R03458, EC 1.1.1.193). Catalysed by diaminohydroxyphosphoribosylaminopyrimidine deaminase / 5-amino-6-(5-phosphoribosylamino)uracil reductase: M5M_09870.
Step 4: 5-Amino-6-(5'-phospho-D-ribitylamino)uracil => 5-Amino-6-(1-D-ribitylamino)uracil. 5-Amino-6-(5'-phospho-D-ribitylamino)uracil + H2O <=> 5-Amino-6-(1-D-ribitylamino)uracil + Orthophosphate (R07280, EC 3.1.3.104). Catalysed by FMN hydrolase / 5-amino-6-(5-phospho-D-ribitylamino)uracil phosphatase: M5M_11850.
Step 5: New starting compound: D-Ribulose 5-phosphate => L-3,4-Dihydroxybutan-2-one 4-phosphate. D-Ribulose 5-phosphate <=> L-3,4-Dihydroxybutan-2-one 4-phosphate + Formate (R07281, EC 4.1.99.12). Catalysed by 3,4-dihydroxy 2-butanone 4-phosphate synthase / GTP cyclohydrolase II: M5M_09860.
Step 6: 5-Amino-6-(1-D-ribitylamino)uracil + L-3,4-Dihydroxybutan-2-one 4-phosphate => 6,7-Dimethyl-8-(D-ribityl)lumazine. 5-Amino-6-(1-D-ribitylamino)uracil + L-3,4-Dihydroxybutan-2-one 4-phosphate <=> 6,7-Dimethyl-8-(D-ribityl)lumazine + 2 H2O + Orthophosphate (R04457, EC 2.5.1.78). Catalysed by 6,7-dimethyl-8-ribityllumazine synthase: ribH (M5M_09855).
Step 7: 6,7-Dimethyl-8-(D-ribityl)lumazine => Riboflavin. 2 6,7-Dimethyl-8-(D-ribityl)lumazine <=> Riboflavin + 5-Amino-6-(1-D-ribitylamino)uracil (R00066, EC 2.5.1.9). Catalysed by riboflavin synthase: M5M_09865.
Step 8: Riboflavin => FMN. ATP + Riboflavin <=> ADP + FMN (R00549, EC 2.7.1.26). Catalysed by riboflavin kinase / FMN adenylyltransferase: M5M_08685.
Step 9: FMN => FAD. ATP + FMN <=> Diphosphate + FAD (R00161, EC 2.7.7.2). Catalysed by riboflavin kinase / FMN adenylyltransferase: M5M_08685.

Ubiquinone biosynthesis, prokaryotes, chorismate (+ polyprenyl-PP) => ubiquinol (module M00117, complete in this genome):
Step 1: Chorismate <=> 4-Hydroxybenzoate. 4-Hydroxybenzoate + Pyruvate <=> Chorismate (R01302, EC 4.1.3.40). Catalysed by chorismate lyase: M5M_12705.
Step 2: 4-Hydroxybenzoate + all-trans-Polyprenyl diphosphate => 4-Hydroxy-3-polyprenylbenzoate. all-trans-Polyprenyl diphosphate + 4-Hydroxybenzoate <=> 4-Hydroxy-3-polyprenylbenzoate + Diphosphate (R05000, EC 2.5.1.39). Catalysed by 4-hydroxybenzoate polyprenyltransferase: M5M_12695.
Step 3: 4-Hydroxy-3-polyprenylbenzoate => 2-Polyprenylphenol. 2-Polyprenylphenol + CO2 <=> 4-Hydroxy-3-polyprenylbenzoate (R04985, EC 4.1.1.98). Catalysed by 4-hydroxy-3-polyprenylbenzoate decarboxylase: M5M_11385; flavin prenyltransferase: M5M_08210.
Step 4: 2-Polyprenylphenol => 2-Polyprenyl-6-hydroxyphenol. 2-Polyprenylphenol + NADPH + H+ + Oxygen <=> 2-Polyprenyl-6-hydroxyphenol + NADP+ + H2O (R08768, EC 1.14.13.240). Catalysed by 2-polyprenylphenol 6-hydroxylase: M5M_14180.
Step 5: 2-Polyprenyl-6-hydroxyphenol => 2-Polyprenyl-6-methoxyphenol. 2-Polyprenyl-6-hydroxyphenol + S-Adenosyl-L-methionine <=> 2-Polyprenyl-6-methoxyphenol + S-Adenosyl-L-homocysteine (R08769, EC 2.1.1.222). Catalysed by 2-polyprenyl-6-hydroxyphenyl methylase / 3-demethylubiquinone-9 3-methyltransferase: M5M_02505.
Step 6: 2-Polyprenyl-6-methoxyphenol => 2-Methoxy-6-all-trans-polyprenyl-1,4-benzoquinol. 2-Polyprenyl-6-methoxyphenol + Oxygen <=> 2-Methoxy-6-all-trans-polyprenyl-1,4-benzoquinol + H2O (R12658, EC 1.14.13.-). Catalysed by 2-octaprenyl-6-methoxyphenol hydroxylase: M5M_14175.
Step 7: 2-Methoxy-6-all-trans-polyprenyl-1,4-benzoquinol => 5-Methoxy-2-methyl-3-(all-trans-polyprenyl)benzene-1,4-diol. S-Adenosyl-L-methionine + 2-Methoxy-6-all-trans-polyprenyl-1,4-benzoquinol <=> S-Adenosyl-L-homocysteine + 5-Methoxy-2-methyl-3-(all-trans-polyprenyl)benzene-1,4-diol (R09737, EC 2.1.1.201). Catalysed by demethylmenaquinone methyltransferase / 2-methoxy-6-polyprenyl-1,4-benzoquinol methylase: M5M_14650.
Step 8: 5-Methoxy-2-methyl-3-(all-trans-polyprenyl)benzene-1,4-diol => 3-Demethylubiquinol. 5-Methoxy-2-methyl-3-(all-trans-polyprenyl)benzene-1,4-diol + Reduced acceptor + Oxygen <=> 3-Demethylubiquinol + Acceptor + H2O (R12067, EC 1.14.99.60). Catalysed by 3-demethoxyubiquinol 3-hydroxylase: M5M_15585.
Step 9: 3-Demethylubiquinol => Ubiquinol. S-Adenosyl-L-methionine + 3-Demethylubiquinol <=> S-Adenosyl-L-homocysteine + Ubiquinol (R12657, EC 2.1.1.64). Catalysed by 2-polyprenyl-6-hydroxyphenyl methylase / 3-demethylubiquinone-9 3-methyltransferase: M5M_02505.

Siroheme biosynthesis, glutamyl-tRNA => siroheme (module M00846, complete in this genome):
Step 1: L-Glutamyl-tRNA(Glu) => (S)-4-Amino-5-oxopentanoate. Reaction R04109 (hemA), as in step 2 of module M00121.
Step 2: (S)-4-Amino-5-oxopentanoate => 5-Aminolevulinate. Reaction R02272 (M5M_09460), as in step 3 of module M00121.
Step 3: 5-Aminolevulinate => Porphobilinogen. Reaction R00036 (M5M_00490), as in step 4 of module M00121.
Step 4: Porphobilinogen => Hydroxymethylbilane. Reaction R00084 (M5M_11790), as in step 5 of module M00121.
Step 5: Hydroxymethylbilane => Uroporphyrinogen III. Reaction R03165 (M5M_11785), as in step 6 of module M00121.
Step 6: Uroporphyrinogen III => Precorrin 2. 2 S-Adenosyl-L-methionine + Uroporphyrinogen III <=> 2 S-Adenosyl-L-homocysteine + Precorrin 2 (R03194, EC 2.1.1.107). Catalysed by uroporphyrin-III C-methyltransferase / precorrin-2 dehydrogenase / sirohydrochlorin ferrochelatase: M5M_03075; uroporphyrin-III C-methyltransferase: M5M_06270; uroporphyrin-III C-methyltransferase: M5M_11780.
Step 7: Precorrin 2 => Sirohydrochlorin. Precorrin 2 + NAD+ <=> Sirohydrochlorin + NADH + H+ (R03947, EC 1.3.1.76). Catalysed by uroporphyrin-III C-methyltransferase / precorrin-2 dehydrogenase / sirohydrochlorin ferrochelatase: M5M_03075.
Step 8: Sirohydrochlorin => Siroheme. Siroheme + 2 H+ <=> Fe2+ + Sirohydrochlorin (R02864, EC 4.99.1.4). Catalysed by uroporphyrin-III C-methyltransferase / precorrin-2 dehydrogenase / sirohydrochlorin ferrochelatase: M5M_03075.

Ubiquinone biosynthesis, O2-independent, prokaryotes, chorismate (+ polyprenyl-PP) => ubiquinol (module M00989, complete in this genome):
Step 1: Chorismate <=> 4-Hydroxybenzoate. Reaction R01302 (M5M_12705), as in step 1 of module M00117.
Step 2: 4-Hydroxybenzoate + all-trans-Polyprenyl diphosphate => 4-Hydroxy-3-polyprenylbenzoate. Reaction R05000 (M5M_12695), as in step 2 of module M00117.
Step 3: 4-Hydroxy-3-polyprenylbenzoate => 2-Polyprenylphenol. Reaction R04985 (M5M_11385, M5M_08210), as in step 3 of module M00117.
Step 4: 2-Polyprenylphenol => 2-Polyprenyl-6-hydroxyphenol. 2-Polyprenylphenol + Prephenate + Acceptor <=> 2-Polyprenyl-6-hydroxyphenol + Phenylpyruvate + CO2 + Reduced acceptor (R13439, EC 1.97.1.15). Catalysed by 2-(all-trans-polyprenyl)phenol 6-hydroxylase (prephenate) UbiU: M5M_15060; 2-(all-trans-polyprenyl)phenol 6-hydroxylase (prephenate) UbiV: M5M_15055.
Step 5: 2-Polyprenyl-6-hydroxyphenol => 2-Polyprenyl-6-methoxyphenol. Reaction R08769 (M5M_02505), as in step 5 of module M00117.
Step 6: 2-Polyprenyl-6-methoxyphenol => 2-Methoxy-6-all-trans-polyprenyl-1,4-benzoquinol. 2-Polyprenyl-6-methoxyphenol + Prephenate + Acceptor <=> 2-Methoxy-6-all-trans-polyprenyl-1,4-benzoquinol + Phenylpyruvate + CO2 + Reduced acceptor (R13440, EC 1.97.1.15). Catalysed by 2-(all-trans-polyprenyl)phenol 6-hydroxylase (prephenate) UbiU: M5M_15060; 2-(all-trans-polyprenyl)phenol 6-hydroxylase (prephenate) UbiV: M5M_15055.
Step 7: 2-Methoxy-6-all-trans-polyprenyl-1,4-benzoquinol => 5-Methoxy-2-methyl-3-(all-trans-polyprenyl)benzene-1,4-diol. Reaction R09737 (M5M_14650), as in step 7 of module M00117.
Step 8: 5-Methoxy-2-methyl-3-(all-trans-polyprenyl)benzene-1,4-diol => 3-Demethylubiquinol. 5-Methoxy-2-methyl-3-(all-trans-polyprenyl)benzene-1,4-diol + Prephenate + Acceptor <=> 3-Demethylubiquinol + Phenylpyruvate + CO2 + Reduced acceptor (R13441, EC 1.97.1.15). Catalysed by 2-(all-trans-polyprenyl)phenol 6-hydroxylase (prephenate) UbiU: M5M_15060; 2-(all-trans-polyprenyl)phenol 6-hydroxylase (prephenate) UbiV: M5M_15055.
Step 9: 3-Demethylubiquinol => Ubiquinol. Reaction R12657 (M5M_02505), as in step 9 of module M00117.

Tetrahydrofolate biosynthesis, GTP => THF (module M00126, complete in this genome):
Step 1: GTP => Formamidopyrimidine nucleoside triphosphate. GTP + H2O <=> Formamidopyrimidine nucleoside triphosphate (R00428, EC 3.5.4.16). Catalysed by GTP cyclohydrolase IA: M5M_01650, M5M_13795.
Step 2: Formamidopyrimidine nucleoside triphosphate => 2,5-Diaminopyrimidine nucleoside triphosphate. Formamidopyrimidine nucleoside triphosphate + H2O <=> 2,5-Diaminopyrimidine nucleoside triphosphate + Formate (R05046, EC 3.5.4.16). Catalysed by GTP cyclohydrolase IA: M5M_01650, M5M_13795.
Step 3: 2,5-Diaminopyrimidine nucleoside triphosphate <=> 2,5-Diamino-6-(5'-triphosphoryl-3',4'-trihydroxy-2'-oxopentyl)-amino-4-oxopyrimidine (R05048, EC 3.5.4.16). Catalysed by GTP cyclohydrolase IA: M5M_01650, M5M_13795.
Step 4: 2,5-Diamino-6-(5'-triphosphoryl-3',4'-trihydroxy-2'-oxopentyl)-amino-4-oxopyrimidine => 7,8-Dihydroneopterin 3'-triphosphate. 7,8-Dihydroneopterin 3'-triphosphate + H2O <=> 2,5-Diamino-6-(5'-triphosphoryl-3',4'-trihydroxy-2'-oxopentyl)-amino-4-oxopyrimidine (R04639, EC 3.5.4.16). Catalysed by GTP cyclohydrolase IA: M5M_01650, M5M_13795.
Step 5: 7,8-Dihydroneopterin 3'-triphosphate => Dihydroneopterin phosphate. Reaction R04638. No gene is listed for this step.
Step 6: Dihydroneopterin phosphate => 7,8-Dihydroneopterin. Reaction R04621. No gene is listed for this step.
* Alternative to steps 5-6: 7,8-Dihydroneopterin 3'-triphosphate => 7,8-Dihydroneopterin. 7,8-Dihydroneopterin 3'-triphosphate + 3 H2O <=> 7,8-Dihydroneopterin + 3 Orthophosphate (R04620, EC 3.1.3.1). Catalysed by alkaline phosphatase: M5M_18020; alkaline phosphatase D: M5M_16895.
Step 7: 7,8-Dihydroneopterin => 6-(Hydroxymethyl)-7,8-dihydropterin. 7,8-Dihydroneopterin <=> Glycolaldehyde + 6-(Hydroxymethyl)-7,8-dihydropterin (R03504, EC 4.1.2.25). Catalysed by 7,8-dihydroneopterin aldolase/epimerase/oxygenase: M5M_09760.
Step 8: 6-(Hydroxymethyl)-7,8-dihydropterin => 6-Hydroxymethyl-7,8-dihydropterin diphosphate. ATP + 6-(Hydroxymethyl)-7,8-dihydropterin <=> AMP + 6-Hydroxymethyl-7,8-dihydropterin diphosphate (R03503, EC 2.7.6.3). Catalysed by 2-amino-4-hydroxy-6-hydroxymethyldihydropteridine diphosphokinase: M5M_07295, M5M_09765.
Step 9: From the product of step 7: 6-(Hydroxymethyl)-7,8-dihydropterin => Dihydropteroate. 6-(Hydroxymethyl)-7,8-dihydropterin + 4-Aminobenzoate <=> Dihydropteroate + H2O (R03066, EC 2.5.1.15). Catalysed by dihydropteroate synthase: M5M_07375.
Step 10: From the product of step 8: 6-Hydroxymethyl-7,8-dihydropterin diphosphate => Dihydropteroate. 6-Hydroxymethyl-7,8-dihydropterin diphosphate + 4-Aminobenzoate <=> Diphosphate + Dihydropteroate (R03067, EC 2.5.1.15). Catalysed by dihydropteroate synthase: M5M_07375.
Step 11: Dihydropteroate => Dihydrofolate. ATP + Dihydropteroate + L-Glutamate <=> ADP + Orthophosphate + Dihydrofolate (R02237, EC 6.3.2.12, 6.3.2.17). Catalysed by dihydrofolate synthase / folylpolyglutamate synthase: M5M_00615.
Step 12: Dihydrofolate <=> Tetrahydrofolate. Tetrahydrofolate + NAD+ <=> Dihydrofolate + NADH + H+ (R00936, EC 1.5.1.3). Catalysed by dihydrofolate reductase: M5M_13555. Alternatively: Tetrahydrofolate + NADP+ <=> Dihydrofolate + NADPH + H+ (R00939, EC 1.5.1.3). Catalysed by dihydrofolate reductase: M5M_13555.

Pyridoxal phosphate biosynthesis, erythrose-4P => pyridoxal-P (module M00124, complete in this genome):
Step 1: D-Erythrose 4-phosphate <=> 4-Phospho-D-erythronate. D-Erythrose 4-phosphate + NAD+ + H2O <=> 4-Phospho-D-erythronate + NADH + H+ (R01825, EC 1.2.1.72). Catalysed by D-erythrose 4-phosphate dehydrogenase: M5M_13727.
Step 2: 4-Phospho-D-erythronate <=> 2-Oxo-3-hydroxy-4-phosphobutanoate. 4-Phospho-D-erythronate + NAD+ <=> 2-Oxo-3-hydroxy-4-phosphobutanoate + NADH + H+ (R04210, EC 1.1.1.290). Catalysed by erythronate-4-phosphate dehydrogenase: M5M_04150.
Step 3: 2-Oxo-3-hydroxy-4-phosphobutanoate <=> O-Phospho-4-hydroxy-L-threonine. O-Phospho-4-hydroxy-L-threonine + 2-Oxoglutarate <=> 2-Oxo-3-hydroxy-4-phosphobutanoate + L-Glutamate (R05085, EC 2.6.1.52). Catalysed by phosphoserine aminotransferase: M5M_03535.
Step 4: O-Phospho-4-hydroxy-L-threonine => 2-Amino-3-oxo-4-phosphonooxybutyrate. O-Phospho-4-hydroxy-L-threonine + NAD+ <=> 2-Amino-3-oxo-4-phosphonooxybutyrate + NADH + H+ (R05681, EC 1.1.1.262). Catalysed by 4-hydroxythreonine-4-phosphate dehydrogenase: M5M_15505.
Step 5: 2-Amino-3-oxo-4-phosphonooxybutyrate => 3-Amino-2-oxopropyl phosphate. 2-Amino-3-oxo-4-phosphonooxybutyrate <=> 3-Amino-2-oxopropyl phosphate + CO2 (R07406, EC 1.1.1.262). Catalysed by 4-hydroxythreonine-4-phosphate dehydrogenase: M5M_15505.
Step 6: 3-Amino-2-oxopropyl phosphate => Pyridoxine phosphate. 3-Amino-2-oxopropyl phosphate + 1-Deoxy-D-xylulose 5-phosphate <=> Pyridoxine phosphate + Orthophosphate + 2 H2O (R05838, EC 2.6.99.2). Catalysed by pyridoxine 5-phosphate synthase: M5M_00685.
Step 7: Pyridoxine phosphate => Pyridoxal phosphate. Pyridoxine phosphate + Oxygen <=> Hydrogen peroxide + Pyridoxal phosphate (R00278, EC 1.4.3.5). Catalysed by pyridoxamine 5'-phosphate oxidase: M5M_18180.

Pyrimidine ribonucleotide biosynthesis, UMP => UDP/UTP,CDP/CTP (module M00052, complete in this genome):
Step 1: UMP <=> UDP. ATP + UMP <=> ADP + UDP (R00158, EC 2.7.4.22). Catalysed by uridylate kinase: pyrH (M5M_05315).
Step 2: UDP <=> UTP. ATP + UDP <=> ADP + UTP (R00156, EC 2.7.4.6). Catalysed by nucleoside-diphosphate kinase: ndk (M5M_04715).
Step 3: UTP => CTP. ATP + UTP + Ammonia <=> ADP + Orthophosphate + CTP (R00571, EC 6.3.4.2). Catalysed by CTP synthase: pyrG (M5M_04950). Alternatively: ATP + UTP + L-Glutamine + H2O <=> ADP + Orthophosphate + CTP + L-Glutamate (R00573, EC 6.3.4.2). Catalysed by CTP synthase: pyrG.
Step 4: CTP <=> CDP. ATP + CDP <=> ADP + CTP (R00570, EC 2.7.4.6). Catalysed by nucleoside-diphosphate kinase: ndk.

NAD biosynthesis, aspartate => quinolinate => NAD (module M00115, complete in this genome):
Step 1: L-Aspartate => Iminoaspartate. L-Aspartate + Oxygen <=> Iminoaspartate + Hydrogen peroxide (R00481, EC 1.4.3.16). Catalysed by L-aspartate oxidase: M5M_03375.
Step 2: Iminoaspartate => Quinolinate. Quinolinate + 2 H2O + Orthophosphate <=> Iminoaspartate + Glycerone phosphate (R04292, EC 2.5.1.72). Catalysed by quinolinate synthase: M5M_19155.
Step 3: Quinolinate => Nicotinate D-ribonucleotide. Nicotinate D-ribonucleotide + Diphosphate + CO2 <=> Quinolinate + 5-Phospho-alpha-D-ribose 1-diphosphate (R03348, EC 2.4.2.19). Catalysed by nicotinate-nucleotide pyrophosphorylase (carboxylating): M5M_17925.
Step 4: Nicotinate D-ribonucleotide => Deamino-NAD+. ATP + Nicotinate D-ribonucleotide <=> Diphosphate + Deamino-NAD+ (R03005, EC 2.7.7.18). Catalysed by nicotinate-nucleotide adenylyltransferase: M5M_09675.
Step 5: Deamino-NAD+ => NAD+. ATP + Deamino-NAD+ + L-Glutamine + H2O <=> AMP + Diphosphate + NAD+ + L-Glutamate (R00257, EC 6.3.5.1). Catalysed by NAD+ synthase (glutamine-hydrolysing): M5M_08610.

Coenzyme A biosynthesis, pantothenate => CoA (module M00120, complete in this genome):
Step 1: Pantothenate => D-4'-Phosphopantothenate. ATP + Pantothenate <=> ADP + D-4'-Phosphopantothenate (R03018, EC 2.7.1.33). Catalysed by type III pantothenate kinase: M5M_09245.
Step 2: D-4'-Phosphopantothenate => (R)-4'-Phosphopantothenoyl-L-cysteine. CTP + D-4'-Phosphopantothenate + L-Cysteine <=> CMP + Diphosphate + (R)-4'-Phosphopantothenoyl-L-cysteine (R04231, EC 6.3.2.5). Catalysed by phosphopantothenoylcysteine decarboxylase / phosphopantothenate---cysteine ligase: M5M_12805.
Step 3: (R)-4'-Phosphopantothenoyl-L-cysteine => Pantetheine 4'-phosphate. (R)-4'-Phosphopantothenoyl-L-cysteine <=> Pantetheine 4'-phosphate + CO2 (R03269, EC 4.1.1.36). Catalysed by phosphopantothenoylcysteine decarboxylase / phosphopantothenate---cysteine ligase: M5M_12805.
Step 4: Pantetheine 4'-phosphate => Dephospho-CoA. ATP + Pantetheine 4'-phosphate <=> Diphosphate + Dephospho-CoA (R03035, EC 2.7.7.3). Catalysed by pantetheine-phosphate adenylyltransferase: M5M_12870.
Step 5: Dephospho-CoA => CoA. ATP + Dephospho-CoA <=> ADP + CoA (R00130, EC 2.7.1.24). Catalysed by dephospho-CoA kinase: M5M_17870.

Biotin biosynthesis, pimeloyl-ACP/CoA => biotin (module M00123, complete in this genome):
Step 1: Pimeloyl-[acyl-carrier protein] => 8-Amino-7-oxononanoate. Pimeloyl-[acyl-carrier protein] + L-Alanine <=> 8-Amino-7-oxononanoate + Acyl-carrier protein + CO2 (R10124, EC 2.3.1.47). Catalysed by 8-amino-7-oxononanoate synthase: M5M_09980.
Step 2: New starting compound: Pimeloyl-CoA => 8-Amino-7-oxononanoate. Pimeloyl-CoA + L-Alanine <=> 8-Amino-7-oxononanoate + CoA + CO2 (R03210, EC 2.3.1.47). Catalysed by 8-amino-7-oxononanoate synthase: M5M_09980.
Step 3: 8-Amino-7-oxononanoate => 7,8-Diaminononanoate. S-Adenosyl-L-methionine + 8-Amino-7-oxononanoate <=> S-Adenosyl-4-methylthio-2-oxobutanoate + 7,8-Diaminononanoate (R03231, EC 2.6.1.62). Catalysed by adenosylmethionine---8-amino-7-oxononanoate aminotransferase: M5M_01370.
Step 4: 7,8-Diaminononanoate => Dethiobiotin. ATP + 7,8-Diaminononanoate + CO2 <=> ADP + Orthophosphate + Dethiobiotin (R03182, EC 6.3.3.3). Catalysed by dethiobiotin synthetase: bioD (M5M_09960).
Step 5: Dethiobiotin => Biotin. Dethiobiotin + Sulfur donor + 2 S-Adenosyl-L-methionine + 2 e- + 2 H+ <=> Biotin + 2 L-Methionine + 2 5'-Deoxyadenosine (R01078, EC 2.8.1.6). Catalysed by biotin synthase: M5M_09985.

Molybdenum cofactor biosynthesis, GTP => molybdenum cofactor (module M00880, complete in this genome):
Step 1: GTP => (8S)-3',8-Cyclo-7,8-dihydroguanosine 5'-triphosphate. GTP + S-Adenosyl-L-methionine + Reduced acceptor <=> (8S)-3',8-Cyclo-7,8-dihydroguanosine 5'-triphosphate + 5'-Deoxyadenosine + L-Methionine + Acceptor (R09394, EC 4.1.99.22). Catalysed by GTP 3',8-cyclase: M5M_06295.
Step 2: (8S)-3',8-Cyclo-7,8-dihydroguanosine 5'-triphosphate => Precursor Z. (8S)-3',8-Cyclo-7,8-dihydroguanosine 5'-triphosphate + H2O <=> Precursor Z + Diphosphate (R11372, EC 4.6.1.17). Catalysed by cyclic pyranopterin monophosphate synthase: M5M_05380.
Step 3: Precursor Z => Molybdopterin. Precursor Z + 2 Thiocarboxy-[sulfur-carrier protein] <=> Molybdopterin + 2 Sulfur-carrier protein (R09395, EC 2.8.1.12). Catalysed by molybdopterin synthase catalytic subunit: M5M_05390.
Step 4: Molybdopterin => Adenylated molybdopterin. ATP + Molybdopterin <=> Diphosphate + Adenylated molybdopterin (R09726, EC 2.7.7.75). Catalysed by molybdopterin adenylyltransferase: M5M_18090.
Step 5: Adenylated molybdopterin => Molybdoenzyme molybdenum cofactor. Adenylated molybdopterin + Molybdate <=> Molybdoenzyme molybdenum cofactor + AMP + H2O (R09735, EC 2.10.1.1). Catalysed by molybdopterin molybdotransferase: M5M_15740.

Adenine ribonucleotide biosynthesis, IMP => ADP,ATP (module M00049, complete in this genome):
Step 1: IMP => N6-(1,2-Dicarboxyethyl)-AMP. GTP + IMP + L-Aspartate <=> GDP + Orthophosphate + N6-(1,2-Dicarboxyethyl)-AMP (R01135, EC 6.3.4.4). Catalysed by adenylosuccinate synthase: M5M_15380.
Step 2: N6-(1,2-Dicarboxyethyl)-AMP => AMP. N6-(1,2-Dicarboxyethyl)-AMP <=> Fumarate + AMP (R01083, EC 4.3.2.2). Catalysed by adenylosuccinate lyase: M5M_03165.
Step 3: AMP => ADP. ATP + AMP <=> 2 ADP (R00127, EC 2.7.4.3). Catalysed by adenylate kinase: adk (M5M_01295).
